A KEGG organism pathway
Organism: Staphylococcus aureus subsp. aureus VC40 (Prokaryotes > Bacteria > Bacilli > Staphylococcus)
The steps and any description are KEGG's general ones. This genome's genes are matched to them by orthology.

## Genes
- ddl (SAVC_09295): D-alanyl-alanine synthetase [K01921; EC 6.3.2.4]
- SAVC_06240: alanine racemase [K01775; EC 5.1.1.1]
- SAVC_09235: alanine racemase [K01775; EC 5.1.1.1]
- SAVC_09290: UDP-N-acetylmuramoylalanyl-D-glutamyl-2,6-diaminopimelate-D-alanyl-D-alanyl ligase [K01929; EC 6.3.2.10]
- mraY (SAVC_05075): phospho-N-acetylmuramoyl-pentapeptide-transferase [K01000; EC 2.7.8.13]
- murG (SAVC_06340): undecaprenyldiphospho-muramoylpentapeptide beta-N-acetylglucosaminyltransferase [K02563; EC 2.4.1.227]

The pathway described above: Vancomycin resistance - Staphylococcus aureus subsp. aureus VC40
KEGG pathway suv01502
Class: Human Diseases > Drug resistance: antimicrobial
